A KEGG organism pathway
Organism: Streptococcus pneumoniae D39 (virulent serotype 2) (Prokaryotes > Bacteria > Bacilli > Streptococcus)
The steps and any description are KEGG's general ones. This genome's genes are matched to them by orthology.

[Reactions]
  1D-myo-Inositol 3-phosphate => myo-Inositol. 1D-myo-Inositol 3-phosphate + H2O <=> myo-Inositol + Orthophosphate (R01187, EC 3.1.3.25). Catalysed by myo-inositol-1(or 4)-monophosphatase: SPD_1234.
  Inositol 1-phosphate => myo-Inositol. Inositol 1-phosphate + H2O <=> myo-Inositol + Orthophosphate (R01185, EC 3.1.3.25). Catalysed by myo-inositol-1(or 4)-monophosphatase: SPD_1234.
  Glycerone phosphate => D-Glyceraldehyde 3-phosphate. D-Glyceraldehyde 3-phosphate <=> Glycerone phosphate (R01015, EC 5.3.1.1). Catalysed by triosephosphate isomerase (TIM): tpiA (SPD_1404).
  myo-Inositol 4-phosphate => myo-Inositol. myo-Inositol 4-phosphate + H2O <=> myo-Inositol + Orthophosphate (R01186, EC 3.1.3.25). Catalysed by myo-inositol-1(or 4)-monophosphatase: SPD_1234.

This pathway is Inositol phosphate metabolism - Streptococcus pneumoniae D39 (virulent serotype 2).
KEGG pathway spd00562
Class: Metabolism > Carbohydrate metabolism
